model_spneumoniaeR6 (BioSystemsUM/BioISO): Nitrogen metabolism
Organism: an organism or community that the file does not name
7 reactions and 9 genes.

1. 2-Oxoglutarate+NH3+NADPH+H+=>L-Glutamate+NADP++H2O, EC 1.4.1.13, 1.4.1.3, 1.4.1.4
   2-Oxoglutarate + H+ + NH3 + NADPH -> H2O + NADP+ + L-Glutamate  (cytoplasmic)
   Genes: gdhA

2. ATP+L-Glutamate+NH3=>ADP+Orthophosphate+L-Glutamine, EC 6.3.1.2
   NH3 + ATP + L-Glutamate -> L-Glutamine + Orthophosphate + ADP  (cytoplasmic)
   Genes: glnA

3. L-Glutamate+NH3=>L-Glutamine+H2O, EC 1.4.1.13, 1.4.7.1, 3.5.1.2, 3.5.1.38, 6.3.5.4, 6.3.5.5
   NH3 + L-Glutamate -> H2O + L-Glutamine  (cytoplasmic)
   Genes: spr0789 or carA or carB

4. ATP+NH3+CO2=>ADP+Carbamoylphosphate, EC 2.7.2.2
   NH3 + ATP + CO2 -> ADP + Carbamoyl phosphate  (cytoplasmic)
   Genes: arcC

5. Glycine+Tetrahydrofolate+NAD+=>5,10-Methylenetetrahydrofolate+NH3+CO2+NADH+H+, EC 1.4.4.2, 1.8.1.4, 2.1.2.10
   Tetrahydrofolate + Glycine + NAD+ -> NADH + H+ + NH3 + 5,10-Methylenetetrahydrofolate + CO2  (cytoplasmic)
   Genes: acoL

6. L-Asparagine+H2O=>L-Aspartate+NH3, EC 3.5.1.1, 3.5.1.38, 3.5.5.4
   H2O + L-Asparagine -> L-Aspartate + NH3  (cytoplasmic)
   Genes: ansB

7. ATP+L-Aspartate+NH3=>AMP+Diphosphate+L-Asparagine, EC 6.3.1.1, 6.3.5.4
   L-Aspartate + NH3 + ATP -> AMP + L-Asparagine + Diphosphate  (cytoplasmic)
   Genes: asnA